Kineococcus_radiotolerans_SRS30216_SEED_model (yw595/SEED): Glutamine, Glutamate, Aspartate and Asparagine Biosynthesis
Organism: Kineococcus radiotolerans SRS30216 = ATCC BAA-149
6 reactions and 9 genes.

reaction | equation | compartment | EC | gene rule | PMID
L-Asparagine amidohydrolase | H2O + L-Asparagine -> NH3 + L-Aspartate | cytosol | 3.5.1.38 | peg.2933 | -
L-Aspartate:2-oxoglutarate aminotransferase | 2-Oxoglutarate + L-Aspartate <-> L-Glutamate + Oxaloacetate | cytosol | 2.6.1.1 | (peg.3597) or (peg.3852) | -
L-Glutamate:NADP+ oxidoreductase (transaminating) | NADP + 2 L-Glutamate <-> NADPH + 2-Oxoglutarate + L-Glutamine + H+ | cytosol | 1.4.1.13 | peg.2293 | -
L-Glutamate:NAD+ oxidoreductase (deaminating) | H2O + NAD + L-Glutamate <-> NADH + NH3 + 2-Oxoglutarate + H+ | cytosol | 1.4.1.2 | peg.1533 | -
L-Glutamate:ammonia ligase (ADP-forming) | ATP + NH3 + L-Glutamate -> ADP + Phosphate + L-Glutamine + H+ | cytosol | 6.3.1.2 | (peg.15) or (peg.3224) or (peg.3229) | -
L-Glutamate racemase | L-Glutamate <-> D-Glutamate | cytosol | 5.1.1.3 | peg.1567 | -